One subsystem of AGORA2 Salmonella enterica subsp enterica serovar Typhimurium str T000240, a genome-scale metabolic model of Salmonella enterica subsp enterica serovar Typhimurium str T000240, version 2.01: 3 reactions and 1 gene.

reaction | equation | compartment | EC | gene rule | PMID
3-fluorocyclohexadiene-cis,cis-1,2-diol-1-carboxylate:NAD+oxidoreductase (decarboxylating) | 3-Fluorocyclohexadiene-cis,cis-1,2-diol-1-carboxylate + NAD+ => 3-Fluorocatechol + CO2 + NADH | cytosol | - | WP_000145522.1 | -
4-fluorocyclohexadiene-cis,cis-1,2-diol-1-carboxylate:NAD+oxidoreductase (decarboxylating) | 4-Fluorocyclohexadiene-cis,cis-1,2-diol-1-carboxylate + NAD+ <=> 4-Fluorocatechol + CO2 + NADH | cytosol | - | WP_000145522.1 | -
5-Fluorocyclohexadiene-cis,cis-1,2-diol-1-carboxylate:NAD+oxidoreductase (decarboxylating) | 5-Fluorocyclohexadiene-cis,cis-1,2-diol-1-carboxylate + NAD+ <=> 4-Fluorocatechol + CO2 + NADH | cytosol | - | WP_000145522.1 | -

Subsystem: Fluorobenzoate degradation